NL_bin_34_pep (JianfengLiu1/Biohydrogen_GEMs_iMeta): genome-scale metabolic model of an organism or community that the file does not name
File NL_bin_34_pep.xml in the GitHub repository JianfengLiu1/Biohydrogen_GEMs_iMeta.

The model has 1206 reactions, 886 metabolites and 383 genes. Metabolites by compartment: cytosol 615, extracellular space 160, periplasm 111.
The model file names no subsystems; reactions are grouped by the subsystem or pathway that their identifiers have in BiGG, VMH, KEGG or MetaCyc, so a group may be only a fragment of its pathway.

Subsystems (reactions, genes):
- Exchange and demand reactions: 162, 0
- Nucleotide Salvage Pathway: 75, 30
- Transport: 68, 30
- Cofactor and Prosthetic Group Biosynthesis: 68, 44
- Alternate Carbon Metabolism: 55, 34
- Transport, Inner Membrane: 54, 18
- Cell Envelope Biosynthesis: 41, 20
- Glycerophospholipid metabolism: 40, 8
- Transport, Outer Membrane Porin: 28, 1
- Purine and Pyrimidine Biosynthesis: 24, 22
- Arginine and proline metabolism: 23, 17
- Glycolysis / Gluconeogenesis: 22, 21
- Transport, extracellular: 20, 8
- Tyrosine, Tryptophan, and Phenylalanine Metabolism: 19, 17
- Murein Recycling: 18, 12
- Transport, Outer Membrane: 18, 1
- Reactions with no subsystem: 17, 7
- Cysteine Metabolism: 15, 9
- Inorganic Ion Transport and Metabolism: 15, 4
- Alternate Carbon and Nitrogen source, Dipeptide Metabolism: 14, 1
- Valine, leucine, and isoleucine metabolism: 14, 4
- Transport, ABC system: 14, 1
- Threonine and Lysine Metabolism: 14, 11
- Fatty Acid Metabolism: 13, 0
- Methionine Metabolism: 13, 10
- Folate Metabolism: 12, 11
- Cofactor and Prosthetic Group Metabolism: 12, 10
- Nucleotide Metabolism: 11, 4
- ATP-driven transport: 10, 2
- Pentose phosphate pathway: 10, 14
- Histidine metabolism: 10, 2
- Murein Biosynthesis: 10, 6
- Membrane Lipid Metabolism: 9, 3
- Purine metabolism: 9, 6
- Glycine and Serine Metabolism: 8, 9
- Butanoate metabolism: 8, 5
- Amino Acid Metabolism: 8, 2
- Oxidative Phosphorylation: 8, 8
- Metabolite Repair: 8, 2
- Citric Acid Cycle: 7, 8
- Alanine and Aspartate Metabolism: 7, 8
- Valine, leucine and isoleucine degradation: 7, 4
- Fatty acid activation: 7, 1
- Glutamate metabolism: 7, 6
- Lipid Metabolism: 6, 3
- Selenoamino acid metabolism: 6, 3
- Fructose and mannose metabolism: 6, 6
- Nitrogen metabolism: 5, 3
- Aromatic Compound degradation: 5, 0
- Xylan Metabolism: 5, 4
- Alternate Carbon and Nitrogen source, D Amino acids Metabolism: 4, 0
- Nucleotides and nucleic acids: 4, 2
- Pyruvate metabolism: 4, 8
- Energy Production and Conversion: 4, 3
- Pyrimidine metabolism: 4, 2
- Fatty acid synthesis: 4, 4
- Central Metabolism: 4, 4
- Secondary transporters: 4, 2
- Transport of unknown mechanism: 4, 0
- Sulfur metabolism: 3, 1
- Galactose metabolism: 3, 2
- One carbon pool by folate: 3, 3
- Glutathione metabolism: 3, 3
- Carbohydrate Metabolism: 3, 2
- Anaplerotic Reactions: 3, 2
- NAD Metabolism: 3, 2
- Stickland Reaction: 3, 2
- Amino acids and related molecules: 3, 1
- Pantothenate and CoA biosynthesis: 2, 2
- Fatty Acid Degradation: 2, 1
- Lipids: 2, 5
- Propanoate metabolism: 2, 2
- Purine metabolism (De novo): 2, 1
- ROS Detoxification: 2, 2
- Glyoxylate and dicarboxylate metabolism: 2, 2
- Riboflavin metabolism: 2, 2
- Terpenoid backbone biosynthesis: 2, 1
- Transport, solvent extrusion: 2, 2
- Oxidoreduction of electron transfer metabolites: 2, 4
- Glycine, serine and threonine metabolism: 2, 3
- Glucan Metabolism: 2, 2
- Tryptophan metabolism: 2, 1
- Nucleotides: 2, 3
- Biomass and maintenance functions: 2, 2
- Gluconeogenesis: 2, 1
- PHAs Metabolism: 2, 0
- Aminosugar metabolism: 2, 3
- Urea cycle and metabolism of amino groups: 1, 0
- Alanine, aspartate and glutamate metabolism: 1, 0
- Pentose and glucuronate interconversions: 1, 1
- Alternate Carbon, Butanediol Metabolism: 1, 2
- Glycerolipid metabolism: 1, 2
- Phenylalanine, tyrosine and tryptophan biosynthesis: 1, 2
- Nicotinate and nicotinamide metabolism: 1, 1
- Starch and sucrose metabolism: 1, 2
- Membrane bioenergetics: 1, 0
- Lysine biosynthesis: 1, 1
- Folate biosynthesis: 1, 1
- Energy Metabolism: 1, 2
- Iron uptake and metabolism: 1, 0
- Amino acid metabolism: Alanine, Aspartate and Glutamate metabolism: 1, 0
- Glyoxylate Metabolism: 1, 0
- Hydrogen production: 1, 1
- Nitrite metabolism: 1, 1
- Sulfite metabolism: 1, 0
- Fatty acid elongation: 1, 3
- Carbohydrates and related molecules: 1, 2
- Laminarine Metabolism: 1, 2
- Photosynthesis: 1, 1
- Cofactor and Prosthetic Group Biosynthesis, Terpenoid backbone biosynthesis: 1, 1
- Cysteine and methionine metabolism: 1, 1
- Cofactor biosynthesis: Folate biosynthesis: 1, 1
- Other: 1, 0
- Ubiquinone and other terpenoid-quinone biosynthesis: 1, 0
- D-Arginine and D-ornithine metabolism: 1, 1
- TCA cycle: 1, 1
- Vitamins and Cofactor Biosynthesis: 1, 1
- CoA Biosynthesis: 1, 1
- Amino acid metabolism: Proline and Arginine metabolism: 1, 0
- Thiamine metabolism: 1, 0
- Cell Wall/Membrane/Envelope Metabolism: 1, 1
- Channel-type facilitator: 1, 2
- Aminosugars metabolism: 1, 0
- Amino sugar metabolism: 1, 0
- Valine, leucine and isoleucine biosynthesis: 1, 0
- Cofactor and Prosthetic Group Biosynthesis, Thiamine Metabolism: 1, 0
- Intracellular demand: 1, 0

Biomass reaction Biomass reaction: 0.000223 10-Formyltetrahydrofolate + 0.513689 L-Alanine + 0.000223 S-Adenosyl-L-methionine + 0.295792 L-Arginine + 0.241055 L-Asparagine + 0.241055 L-Aspartate + 54.1248 ATP + 0.005205 Calcium + 0.005205 Chloride + 0.000576 Coenzyme A + 0.0001 Co2+ + 0.133508 CTP + 0.000709 Copper + 0.09158 L-Cysteine + 0.026166 DATP + 0.027017 DCTP + 0.027017 DGTP + 0.026166 DTTP + 0.000223 Flavin adenine dinucleotide oxidized + 0.006715 Fe2+ + 0.007808 Iron (Fe3+) + 0.26316 L-Glutamine + 0.26316 L-Glutamate + 0.612638 Glycine + 0.215096 GTP + 48.6015 H2O + 0.094738 L-Histidine + 0.290529 L-Isoleucine + 0.195193 Potassium + 0.450531 L-Leucine + 0.343161 L-Lysine + 0.153686 L-Methionine + 0.008675 Magnesium + 0.000223 5,10-Methylenetetrahydrofolate + 0.000691 Manganese + 0.0001 Menaquinol 8 + 0.001831 Nicotinamide adenine dinucleotide + 0.000447 Nicotinamide adenine dinucleotide phosphate + 0.185265 L-Phenylalanine + 0.221055 L-Proline + 0.000223 Pyridoxal 5'-phosphate + 0.000223 Riboflavin C17H20N4O6 + 0.215792 L-Serine + 0.004338 Sulfate + 0.000223 5,6,7,8-Tetrahydrofolate + 0.000223 Thiamine diphosphate + 0.253687 L-Threonine + 0.056843 L-Tryptophan + 0.137896 L-Tyrosine + 0.1 Undecaprenyl-diphospho-N-acetylmuramoyl-(N-acetylglucosamine)-L-ala-D-glu-meso-2,6-diaminopimeloyl-D-ala-D-ala + 0.144104 UTP + 0.423162 L-Valine + 0.000341 Zinc => 53.95 ADP + 53.95 H+ + 53.9457 Phosphate + 0.773903 Diphosphate